pyruvate fermentation to ethanol I in an organism or community that the file does not name
Subsystem of SRR22360836_bin.2 (ParkinsonLab/Chicken_microbiome), a genome-scale metabolic model of an organism or community that the file does not name. It holds 19 reactions and 5 genes.

1. Ethanol:NAD+ oxidoreductase, EC 1.1.1.1
   NAD + Ethanol <=> H+ + NADH + Acetaldehyde  (cytosol)
   Genes: k141_114030_6146_8116 or k141_33621_3448_6027

2. acetaldehyde:NAD+ oxidoreductase (CoA-acetylating), EC 1.2.1.10
   NAD + CoA + Acetaldehyde <=> H+ + NADH + Acetyl-CoA  (cytosol)
   Genes: k141_33621_3472_6033

3. Glycerol:NAD+ oxidoreductase, EC 1.1.1.1
   NAD + Glycerol <=> H+ + NADH + D-Glyceraldehyde  (cytosol)
   Genes: k141_114030_6146_8116 or k141_33621_3448_6027

4. butanal:NAD+ oxidoreductase (CoA-acylating), EC 1.2.1.57
   NAD + CoA + Butanal <=> H+ + NADH + Butyryl-CoA  (cytosol)
   Genes: k141_114030_6161_8119 or k141_33621_3442_6021

5. Retinol:NAD+ oxidoreductase, EC 1.1.1.1
   NAD + Retinol <=> H+ + NADH + Retinal  (cytosol)
   Genes: k141_114030_6146_8116 or k141_33621_3448_6027

6. Propane-1,3-diol:NAD+ 1-oxidoreductase, EC 1.1.1.1
   H+ + NADH + Propanal <=> NAD + Optal  (cytosol)
   Genes: k141_114030_6146_8116 or k141_33621_3448_6027

7. Phenylethylalcohol:NAD+ oxidoreductase, EC 1.1.1.1
   NAD + 2-phenylethanol <=> H+ + NADH + alpha-Tolualdehyde  (cytosol)
   Genes: k141_114030_6146_8116 or k141_33621_3448_6027

8. 4-Hydroxyphenylethanol:NAD+ oxidoreductase, EC 1.1.1.1
   NAD + Tyrosol <=> H+ + NADH + 4-Hydroxyphenylacetaldehyde  (cytosol)
   Genes: k141_114030_6146_8116 or k141_33621_3448_6027

9. rxn03282, EC 1.1.1.1
   NAD + 5beta-Cholestane-3alpha,7alpha,26-triol <=> H+ + NADH + 3alpha,7alpha-Dihydroxy-5beta-cholestan-26-al  (cytosol)
   Genes: k141_114030_6146_8116 or k141_33621_3448_6027

10. 3,4-Dihydroxyphenylethyleneglycol:NAD+ oxidoreductase, EC 1.1.1.1
   NAD + 3,4-Dihydroxyphenylethyleneglycol <=> H+ + NADH + 3,4-Dihydroxymandelaldehyde  (cytosol)
   Genes: k141_114030_6146_8116 or k141_33621_3448_6027

11. 3-Methylbutanol:NAD(P) oxidoreductase, EC 1.1.1.1
   NAD + Isoamyl alcohol <=> H+ + NADH + 3-Methylbutanal  (cytosol)
   Genes: k141_114030_6146_8116 or k141_33621_3448_6027

12. 1-hydroxymethylnaphthalene:NAD+ oxidoreductase, EC 1.1.1.1
   NAD + 1-Naphthalenemethanol <=> H+ + NADH + 1-Naphthaldehyde  (cytosol)
   Genes: k141_114030_6146_8116 or k141_33621_3448_6027

13. (2-naphthyl)methanol:NAD+ oxidoreductase, EC 1.1.1.1
   NAD + (2-Naphthyl)methanol <=> H+ + NADH + 2-Naphthaldehyde  (cytosol)
   Genes: k141_114030_6146_8116 or k141_33621_3448_6027

14. Trichloroethanol:NAD+ oxidoreductase, EC 1.1.1.1
   H+ + NADH + Chloral hydrate => H2O + NAD + Trichloroethanol  (cytosol)
   Genes: k141_114030_6146_8116 or k141_33621_3448_6027

15. alcophosphamide:NAD+ oxidoreductase, EC 1.1.1.1
   H+ + NADH + Aldophosphamide <=> NAD + Alcophosphamide  (cytosol)
   Genes: k141_114030_6146_8116 or k141_33621_3448_6027

16. 2-phenyl-1,3-propanediol monocarbamate:NAD+ oxidoreductase, EC 1.1.1.1
   NAD + 2-Phenyl-1,3-propanediol monocarbamate <=> H+ + NADH + 3-Carbamoyl-2-phenylpropionaldehyde  (cytosol)
   Genes: k141_114030_6146_8116 or k141_33621_3448_6027

17. 4-hydroxy-5-phenyltetrahydro-1,3-oxazin-2-one:NAD+ oxidoreductase, EC 1.1.1.1
   NAD + 4-Hydroxy-5-phenyltetrahydro-1,3-oxazin-2-one <=> H+ + NADH + 5-Phenyl-1,3-oxazinane-2,4-dione  (cytosol)
   Genes: k141_114030_6146_8116 or k141_33621_3448_6027

18. trans-3-Chloro-2-propene-1-ol:NAD+ oxidoreductase, EC 1.1.1.1
   NAD + trans-3-Chloro-2-propene-1-ol <=> H+ + NADH + 3-Chloroallyl aldehyde  (cytosol)
   Genes: k141_114030_6146_8116 or k141_33621_3448_6027

19. cis-3-Chloro-2-propene-1-ol:NAD+ oxidoreductase, EC 1.1.1.1
   NAD + cis-3-Chloro-2-propene-1-ol <=> H+ + NADH + cis-3-Chloroallyl aldehyde  (cytosol)
   Genes: k141_114030_6146_8116 or k141_33621_3448_6027